One subsystem of AGORA2 Streptococcus agalactiae CCUG 44077, a genome-scale metabolic model of Streptococcus agalactiae CCUG 44077, version 2.01: 8 reactions and 6 genes.

reaction | equation | compartment | EC | gene rule | PMID
geranylgeranyltranstransferase | 2-trans,6-trans,10-trans-geranylgeranyl diphosphate(3-) + Isopentenyl diphosphate -> all-trans-Pentaprenyl diphosphate + Diphosphate | cytosol | 2.5.1.81 | SAG0070_RS120700 | -
trans-pentaprenyltranstransferase | Isopentenyl diphosphate + all-trans-Pentaprenyl diphosphate -> all-trans-Hexaprenyl diphosphate + Diphosphate | cytosol | 2.5.1.90 | SAG0070_RS120700 | -
trans-hexaprenyltranstransferase | all-trans-Hexaprenyl diphosphate + Isopentenyl diphosphate -> all-trans-Heptaprenyl diphosphate + Diphosphate | cytosol | 2.5.1.30 | unknown gene and SAG0070_RS120700 | -
all-trans-Heptaprenyltransferase | all-trans-Heptaprenyl diphosphate + Isopentenyl diphosphate -> all-trans-Octaprenyl diphosphate + Diphosphate | cytosol | 2.5.1.90 | - | -
dimethylallyl-diphosphate:leachianone-G 2-dimethylallyltransferase | Dimethylallyl diphosphate + Leachianone G <-> Diphosphate + Sophoraflavanone G | cytosol | - | SAG0070_RS120015 | -
2-C-methyl-D-erythritol 4-phosphate cytidylyltransferase | 2-C-methyl-D-erythritol 4-phosphate + CTP + H+ -> 4-(cytidine 5-diphospho)-2-C-methyl-D-erythritol + Diphosphate | cytosol | 2.7.7.60 | SAG0070_RS113335 or WP_001868335.1 | -
4-(cytidine 5-diphospho)-2-C-methyl-D-erythritol kinase | 4-(cytidine 5-diphospho)-2-C-methyl-D-erythritol + ATP -> 2-phospho-4-(cytidine 5-diphospho)-2-C-methyl-D-erythritol + ADP + H+ | cytosol | 2.7.1.148 | SAG0070_RS119430 | -
S-prenyl-L-cysteine:oxygen oxidoreductase | H2O + O2 + Prenyl-L-cysteine -> L-cysteine + Hydrogen peroxide + Prenal | cytosol | - | WP_000438899.1 | -

Genes: SAG0070_RS119430, SAG0070_RS120700, SAG0070_RS120015, SAG0070_RS113335, WP_001868335.1, WP_000438899.1

Subsystem: Terpenoid backbone biosynthesis